One subsystem of Path2Models BMID000000141868, a genome-scale metabolic model of Microlunatus phosphovorus (strain ATCC 700054 / DSM 10555 / JCM 9379 / NBRC 101784 / NCIMB 13414 / VKM Ac-1990 / NM-1): 9 reactions and 20 genes.
The model assigns no subsystems; reactions are grouped by the KEGG pathway of their KEGG reaction, so a group may be only a fragment of its pathway. Arrows are two-way because the pipeline did not curate directions.

1. Taurine, 2-oxoglutarate:O2 oxidoreductase (sulfite-forming), EC 1.14.11.17
   CO(2) + ammonioacetaldehyde + succinate(2-) + HSO(3)(-) <=> 2-oxoglutarate + taurine + dioxygen  (intracellular)
   Genes: MLP_26820

2. L-glutamate:NAD+ oxidoreductase (deaminating), EC 1.4.1.2, 1.4.1.3, 1.4.1.4
   H2O + NAD(+) + L-glutamate <=> H(+) + NADH(2-) + NH4(+) + 2-oxoglutarate  (intracellular)
   Genes: MLP_32280 or MLP_32750 or MLP_19820 or MLP_19830 or MLP_29110 or MLP_29120 or MetaCyc_GHBY_3249_MONOMER

3. taurine:2-oxoglutarate aminotransferase, EC 2.6.1.55
   2-oxoglutarate + taurine <=> sulfoacetaldehyde + L-glutamate  (intracellular)
   Genes: MLP_24070

4. taurine:pyruvate aminotransferase, EC 2.6.1.77
   pyruvate + taurine <=> L-alanine zwitterion + sulfoacetaldehyde  (intracellular)
   Genes: MetaCyc_GHBY_1038_MONOMER

5. L-Alanine:NAD+ oxidoreductase (deaminating), EC 1.4.1.1
   H2O + L-alanine zwitterion + NAD(+) <=> H(+) + NADH(2-) + NH4(+) + pyruvate  (intracellular)
   Genes: MLP_09840 or MLP_17490 or MetaCyc_GHBY_992_MONOMER or MetaCyc_GHBY_1764_MONOMER

6. L-Cysteine:oxygen oxidoreductase, EC 1.13.11.20
   H(+) + 3-sulfino-L-alanine <=> dioxygen + L-cysteine zwitterion  (intracellular)
   Genes: MetaCyc_GHBY_4808_MONOMER

7. (5-L-glutamyl)-peptide:taurine 5-glutamyltransferase, EC 2.3.2.2
   taurine + (5-L-Glutamyl)-peptide <=> a peptide + 5-Glutamyl-taurine  (intracellular)
   Genes: MLP_10910

8. acetyl-CoA:phosphate acetyltransferase, EC 2.3.1.8
   CoA + acetyl phosphate(2-) <=> acetyl-CoA(4-) + phosphate  (intracellular)
   Genes: MLP_01330 or MetaCyc_GHBY_135_MONOMER

9. ATP:acetate phosphotransferase, EC 2.7.2.1, 2.7.2.15
   acetyl phosphate(2-) + ADP <=> acetate + ATP  (intracellular)
   Genes: MLP_01320 or MetaCyc_GHBY_134_MONOMER

Subsystem: Taurine and hypotaurine metabolism